MAGs_co_7478 (ParkinsonLab/ChickenGIT_modeling): Bifidobacterium shunt
Organism: an organism or community that the file does not name
15 reactions and 5 genes.

- ADP + H+ + Phosphoenolpyruvate => ATP + Pyruvate in the cytosol. ATP:pyruvate 2-O-phosphotransferase (EC 2.7.1.40), encoded by MAGs_co_7478_fna106_1709_297.
- ATP + Acetate <=> ADP + Acetylphosphate in the cytosol. ATP:acetate phosphotransferase (EC 2.7.2.1), encoded by MAGs_co_7478_fna21_4130_5323.
- H+ + Phosphoenolpyruvate + GDP => Pyruvate + GTP in the cytosol. GTP:pyruvate 2-O-phosphotransferase (EC 2.7.1.40), encoded by MAGs_co_7478_fna106_1709_297.
- H+ + Phosphoenolpyruvate + CDP => Pyruvate + CTP in the cytosol. CTP:pyruvate 2-O-phosphotransferase (EC 2.7.1.40), encoded by MAGs_co_7478_fna106_1709_297.
- H+ + UDP + Phosphoenolpyruvate => Pyruvate + UTP in the cytosol. UTP:pyruvate 2-O-phosphotransferase (EC 2.7.1.40), encoded by MAGs_co_7478_fna106_1709_297.
- H+ + Phosphoenolpyruvate + IDP => Pyruvate + ITP in the cytosol. ITP:pyruvate 2-O-phosphotransferase (EC 2.7.1.40), encoded by MAGs_co_7478_fna106_1709_297.
- D-glucose-6-phosphate <=> D-fructose-6-phosphate in the cytosol. D-glucose-6-phosphate aldose-ketose-isomerase (EC 5.3.1.9), encoded by MAGs_co_7478_fna191_129_1466.
- beta-D-Glucose 6-phosphate <=> D-fructose-6-phosphate in the cytosol. beta-D-Glucose 6-phosphate ketol-isomerase (EC 5.3.1.9), encoded by MAGs_co_7478_fna191_129_1466.
- Phosphate + NAD + Glyceraldehyde3-phosphate <=> H+ + NADH + 1,3-Bisphospho-D-glycerate in the cytosol. D-Glyceraldehyde-3-phosphate:NAD+ oxidoreductase(phosphorylating) (EC 1.2.1.12), encoded by MAGs_co_7478_fna29_8011_9057.
- ATP + 3-Phosphoglycerate <=> ADP + 1,3-Bisphospho-D-glycerate in the cytosol. ATP:3-phospho-D-glycerate 1-phosphotransferase (EC 2.7.2.3), encoded by MAGs_co_7478_fna131_256_1566.
- H+ + Phosphoenolpyruvate + dADP => Pyruvate + dATP in the cytosol. dATP:pyruvate 2-O-phosphotransferase (EC 2.7.1.40), encoded by MAGs_co_7478_fna106_1709_297.
- H+ + Phosphoenolpyruvate + dGDP => Pyruvate + dGTP in the cytosol. dGTP:pyruvate 2-O-phosphotransferase (EC 2.7.1.40), encoded by MAGs_co_7478_fna106_1709_297.
- H+ + Phosphoenolpyruvate + NDP => Pyruvate + NTP in the cytosol. NTP:pyruvate O2-phosphotransferase (EC 2.7.1.40), encoded by MAGs_co_7478_fna106_1709_297.
- D-glucose-6-phosphate <=> beta-D-Glucose 6-phosphate in the cytosol. alpha-D-Glucose 6-phosphate ketol-isomerase (EC 5.3.1.9), encoded by MAGs_co_7478_fna191_129_1466.
- 6-O-phosphonato-alpha-D-glucopyranose <=> 6-O-phosphonato-beta-D-fructofuranose in the cytosol. alpha-D-Glucose 6-phosphate ketol-isomerase (EC 5.3.1.9), encoded by MAGs_co_7478_fna191_129_1466.

Genes: MAGs_co_7478_fna106_1709_297, MAGs_co_7478_fna21_4130_5323, MAGs_co_7478_fna191_129_1466, MAGs_co_7478_fna29_8011_9057, MAGs_co_7478_fna131_256_1566